Peptidoglycan biosynthesis in Lactobacillus acetotolerans
Subsystem of 1600.0 (lanl/friendlyNets), a genome-scale metabolic model of Lactobacillus acetotolerans. It holds 8 reactions and 6 genes.
The model file names no subsystems; reactions are grouped by the subsystem or pathway that their identifiers have in BiGG, VMH, KEGG or MetaCyc, so a group may be only a fragment of its pathway.

1. UDP-N-acetylmuramoyl-L-alanyl-D-glutamate:L-lysine gamma-ligase (ADP-forming) (rxn02009_c0), EC 6.3.2.7
   L-Lysine + UDP-N-acetylmuramoyl-L-alanyl-D-glutamate + ATP -> UDP-N-acetylmuramoyl-L-alanyl-D-glutamyl-L-lysine + ADP + Phosphate + H+  (cytosol)
   Genes: QJD73001.1

2. UDP-N-acetylmuramoyl-L-alanyl-D-glutamyl-L-lysine:alanyl-D-alanine (rxn03141_c0), EC 6.3.2.10
   Ala-Ala + UDP-N-acetylmuramoyl-L-alanyl-gamma-D-glutamyl-L-lysine + ATP -> ADP + Phosphate + H+ + UDPMurAc(oyl-L-Ala-D-gamma-Glu-L-Lys-D-Ala-D-Ala)  (cytosol)
   Genes: QJD72573.1

3. UDPMurAc(oyl-L-Ala-D-gamma-Glu-L-Lys-D-Ala-D-Ala):undecaprenyl-phosphate phospho-N-acetylmuramoyl-pentapeptide-transferase (rxn03903_c0), EC 2.7.8.13
   Undecaprenylphosphate + UDPMurAc(oyl-L-Ala-D-gamma-Glu-L-Lys-D-Ala-D-Ala) <-> MurAc(oyl-L-Ala-D-gamma-Glu-L-Lys-D-Ala-D-Ala)-diphospho- undecaprenol + UMP  (cytosol)
   Genes: QJD73378.1

4. UDP-N-acetylmuramoyl-L-alanyl-gamma-D-glutamyl-meso-2,6-diaminopimeloyl-D-alanyl-D-alanine:undecaprenyl-phosphate phospho-N-acetylmuramoyl-pentapeptide-transferase (rxn03904_c0), EC 2.7.8.13
   UDP-N-acetylmuramoyl-L-alanyl-D-glutamyl-6-carboxy-L-lysyl-D-alanyl- D-alanine + Undecaprenylphosphate <-> UMP + Undecaprenyl-diphospho-N-acetylmuramoyl-L-alanyl-D-glutamyl-meso-2-6-diaminopimeloyl-D-alanyl-D-alanine  (cytosol)
   Genes: QJD73378.1

5. UDP-N-acetyl-D-glucosamine:undecaprenyl-diphospho-N-acetylmuramoyl-L-alanyl-gamma-D-glutamyl-meso-2,6-diaminopimeloyl-D-alanyl-D-alanine 4-beta-N-acetylglucosaminlytransferase (rxn03408_c0), EC 2.4.1.227
   UDP-N-acetylglucosamine + Undecaprenyl-diphospho-N-acetylmuramoyl-L-alanyl-D-glutamyl-meso-2-6-diaminopimeloyl-D-alanyl-D-alanine <-> Undecaprenyl-diphospho-N-acetylmuramoyl--N-acetylglucosamine-L-ala-D-glu-meso-2-6-diaminopimeloyl-D-ala-D-ala + UDP  (cytosol)
   Genes: QJD73380.1

6. UDP-N-acetyl-D-glucosamine:N-acetyl-alpha-D-muramyl(oyl-L-Ala-gamma-D-Glu-L-Lys-D-Ala-D-Ala)-diphosphoundecaprenol 4-beta-N-acetylglucosaminlytransferase (rxn03933_c0), EC 2.4.1.227
   UDP-N-acetylglucosamine + MurAc(oyl-L-Ala-D-gamma-Glu-L-Lys-D-Ala-D-Ala)-diphospho- undecaprenol <-> UDP + Undecaprenyl-diphospho-N-acetylmuramoyl-(N-acetylglucosamine)-L-alanyl-gamma-D-glutamyl-L-lysyl-D-alanyl-D-alanine  (cytosol)
   Genes: QJD73380.1

7. Undecaprenyl-diphospho-N-acetylmuramoyl-(N-acetylglucosamine)-L-alanyl-gamma-D-glutamyl-L-lysyl-D-alanyl-D-alanine:ammonia ligase (ADP-forming) (rxn03407_c0), EC 6.3.5.-
   Undecaprenyl-diphospho-N-acetylmuramoyl-(N-acetylglucosamine)-L-alanyl-gamma-D-glutamyl-L-lysyl-D-alanyl-D-alanine + ATP + NH3 -> Undecaprenyl-diphospho-N-acetylmuramoyl-(N-acetylglucosamine)-L-alanyl-D-isoglutaminyl-L-lysyl-D-alanyl-D-alanine + ADP + Phosphate + H+  (cytosol)
   Genes: QJD73758.1

8. Undecaprenyl-diphosphate phosphohydrolase (rxn03901_c0), EC 3.6.1.27
   H2O + Bactoprenyl diphosphate -> Phosphate + 2 H+ + Undecaprenylphosphate  (cytosol)
   Genes: QJD73231.1

Genes: QJD73380.1, QJD73378.1, QJD73001.1, QJD73758.1, QJD72573.1, QJD73231.1